Exchange/demand reaction in Vibrio furnissii NCTC 11218
Subsystem of AGORA2 Vibrio furnissii NCTC 11218, a genome-scale metabolic model of Vibrio furnissii NCTC 11218, version 2.01. It holds 186 reactions and 102 genes.

1. Demand for ATP, Cytosolic (DM_atp_c_)
   ATP + Water -> ADP + proton + hydrogenphosphate  (cytosol)
   MetaNetX MNXR892

2. DNA replication (dreplication)
   -> DNA replication  (cytosol)
   Genes: g.3645.peg.4111 and g.3645.peg.1034 and g.3645.peg.4400 and g.3645.peg.349 and g.3645.peg.1815 and g.3645.peg.2569 and unknown gene and g.3645.peg.1890 and g.3645.peg.2872 and g.3645.peg.561 and g.3645.peg.2986 and g.3645.peg.4437 and unknown genes and g.3645.peg.968 and g.3645.peg.1345 and unknown gene and g.3645.peg.637 and (g.3645.peg.826 or g.3645.peg.3775 or g.3645.peg.471) and unknown gene and g.3645.peg.2029 and g.3645.peg.2554

3. Protein biosynthesis (pbiosynthesis)
   -> Protein biosynthesis  (cytosol)
   Genes: g.3645.peg.4540 and g.3645.peg.575 and g.3645.peg.1625 and g.3645.peg.2304 and g.3645.peg.4222 and g.3645.peg.25 and (g.3645.peg.4438 or g.3645.peg.4397 or g.3645.peg.4496) and g.3645.peg.4466 and unknown gene and (g.3645.peg.1841 or g.3645.peg.4054) and g.3645.peg.4033 and g.3645.peg.4186 and g.3645.peg.4193 and unknown gene and g.3645.peg.2387 and g.3645.peg.797 and unknown gene and g.3645.peg.4172 and unknown gene and g.3645.peg.4266 and g.3645.peg.2778 and g.3645.peg.4077 and g.3645.peg.4244 and g.3645.peg.4048 and g.3645.peg.4431 and g.3645.peg.8 and unknown gene and g.3645.peg.2318 and g.3645.peg.3430 and g.3645.peg.2456 and g.3645.peg.2788 and unknown gene and g.3645.peg.2670 and g.3645.peg.1220 and g.3645.peg.2351 and g.3645.peg.1946 and g.3645.peg.2662 and g.3645.peg.4477 and g.3645.peg.2080 and g.3645.peg.3566 and g.3645.peg.4425 and g.3645.peg.4458 and g.3645.peg.4248 and g.3645.peg.2839 and g.3645.peg.4273 and g.3645.peg.4000 and g.3645.peg.4039 and g.3645.peg.2659 and g.3645.peg.1956 and g.3645.peg.4239 and g.3645.peg.4070 and g.3645.peg.589 and unknown gene and (g.3645.peg.4113 or g.3645.peg.1996) and g.3645.peg.2509 and g.3645.peg.4377 and unknown gene and g.3645.peg.4277 and g.3645.peg.1364 and g.3645.peg.2739 and g.3645.peg.2822 and g.3645.peg.4288 and g.3645.peg.4355 and g.3645.peg.4107 and g.3645.peg.2140 and g.3645.peg.4430 and g.3645.peg.68 and (g.3645.peg.1066 or g.3645.peg.1199) and g.3645.peg.31 and g.3645.peg.773 and g.3645.peg.2248 and unknown gene and g.3645.peg.2252 and g.3645.peg.569 and g.3645.peg.1997 and unknown gene and (g.3645.peg.4310 or g.3645.peg.3952)

4. RNA transcription (rtranscription)
   -> RNA transcription  (cytosol)
   Genes: g.3645.peg.4259 and unknown gene and g.3645.peg.2065 and g.3645.peg.2196 and g.3645.peg.2947 and unknown gene and g.3645.peg.2344 and unknown gene and g.3645.peg.4281 and g.3645.peg.4311 and g.3645.peg.2674 and g.3645.peg.4309 and g.3645.peg.151

Boundary reactions, cytosol, leaves the system: 4-Hydroxy-benzyl alcohol; 5-deoxyribose; 5-Methylthio-D-ribose; Hydroquinone; 5-Deoxyadenosine; L-homocysteine; KDO(2)-lipid IV(A) with laurate.

Boundary reactions, cytosol, both ways: 4,5-dihydroxy-2,3-pentanedione; Produced biomass.

Boundary reactions, extracellular space, both ways: meso-2,6-Diaminoheptanedioate; 2-Hydroxyphenylacetate; L-dopa; 3-methyl-2-oxopentanoate; 4-Aminobenzoate; 4-hydroxyphenylacetate; 5-Fluorouracil; 5-hydroxy-L-tryptophan; 7-Aminoclonazepam; Acetate; Acetaldehyde; N-acetyl-D-glucosamine; Adenosine; Adenosylcobalamin; 2-Oxoglutarate; L-alanine; L-alanyl-L-aspartate; L-alanyl-L-glutamine; L-alanyl-L-glutamate; L-alanylglycine; L-alanyl-L-histidine; L-alanyl-L-leucine; L-alanyl-L-threonine; 7-Amino Nitrozepam; L-arabinose; Arbutin; L-arginine; Arsenobetaine; L-aspartate; Butyrate; calcium(2+); Cob(I)alamin; Cob(II)alamin; Cadmium; L-cysteinylglycine; Chloramphenicol; Choline; Citrate; Chloride; Carbon dioxide; Co2+; cytosine; Cu2+; Cytidine; Clonazepam; 2-deoxyadenosine; Deoxycytidine; Gemcitabine; 2,2-Difluorodeoxyuridine; Deoxyguanosine; 2,3-dihydroxicinnamic acid; 3-(2,3-Dihydroxyphenyl)propanoate; Deoxyinosine; Dimethyl sulfide; Dimethyl sulfoxide; Dopamine; 2-deoxy-D-ribose; Deoxyuridine; Ethanolamine; Ethanol; 5-Fluorocytosine; Fe2+; Fe3+; Folate; Formate; D-Fructose; L-Fucose 1-phosphate; Fumarate; D-Glucose 6-phosphate; D-Galactose; galactitol; D-Galacturonate; D-Glucosamine; D-glucose; D-gluconate; L-glutamate; Glycine; Glycyl-L-asparagine; Glycyl-L-aspartate; glycine betaine; Glycerol; Glycerol 3-phosphate; Gly-Cys; Glycyl-L-glutamine; Glycyl-L-glutamate; Glycylleucine; Glycyl-L-methionine; Glycylphenylalanine; Glycylproline; Glycyl-L-tyrosine; Guanine; proton; Hydrogen; Water; Hexadecanoate (n-C16:0); Hg2+; L-histidine; Hypoxanthine; L-isoleucine; Indole; Inosine; potassium; D-lactate; L-lactate; Lactulose; L-leucine; L-lysine; L-malate; Maltose; Maltohexaose; maltotriose; D-Mannose; D-Mannose 6-phosphate; mannotriose (beta-1,4); D-Methionine; L-methionine; L-methionyl-L-alanine; L-Methionine Sulfoxide; magnesium; Mn2+; D-Mannitol; Sodium; Nicotinate; Nitrosochloramphenicol; Ammonium; Nitrite; Nitrate; Nitrazepam, Benzalin, Neozepam; O2; octadecanoate (n-C18:0); Ornithine; oxalate(2-); Lead; L-phenylalanine; hydrogenphosphate; (R)-Pantothenate; Propionate; Diphosphate; Phenylpropanoate; L-proline; Putrescine; Pyridoxamine; Pyridoxal; Pyridoxine; Pyruvate; D-ribose; Salicin; D-glucitol; L-serine; sulfate.

Boundary reactions, extracellular space, both ways: Spermidine; Serotonin; Stachyose; Succinate; Sucrose; Taurine; Tetrathionate; Thiamin; Thymidine; trimethylamine; Trimethylamine N-oxide; Trehalose; Tryptamine; thiosulfate(2-); tetradecanoate (n-C14:0); L-tyrosine; uracil; Urea; Uridine; L-valine; Xanthine; aldehydo-D-xylose; Zinc.